filtered-Reactions.tbl (DriesClose/Validation-PaRMMoSaHN): pyrimidine ribonucleosides salvage I
Organism: an organism or community that the file does not name
22 reactions and 2 genes.

1. ATP:cytidine 5'-phosphotransferase (rxn00365_c0), EC 2.7.1.48
   ATP + Cytidine → H+ + ADP + CMP  (cytosol)
   Genes: KDHFCO_04025

2. UTP:cytidine 5'-phosphotransferase (rxn00368_c0), EC 2.7.1.48
   UTP + Cytidine → H+ + UDP + CMP  (cytosol)
   Genes: KDHFCO_04025

3. GTP:cytidine 5'-phosphotransferase (rxn00369_c0), EC 2.7.1.48
   GTP + Cytidine → H+ + GDP + CMP  (cytosol)
   Genes: KDHFCO_04025

4. ITP:cytidine 5'-phosphotransferase (rxn00707_c0), EC 2.7.1.48
   Cytidine + ITP → H+ + CMP + IDP  (cytosol)
   Genes: KDHFCO_04025

5. dATP:cytidine 5'-phosphotransferase (rxn01128_c0), EC 2.7.1.48
   Cytidine + dATP → H+ + CMP + dADP  (cytosol)
   Genes: KDHFCO_04025

6. Cytidine aminohydrolase (rxn01368_c0), EC 3.5.4.5, 3.5.4.14
   H2O + H+ + Cytidine → NH3 + Uridine  (cytosol)
   Genes: KDHFCO_05575

7. ATP:uridine 5'-phosphotransferase (rxn00709_c0), EC 2.7.1.48
   ATP + Uridine → H+ + ADP + UMP  (cytosol)
   Genes: KDHFCO_04025

8. UTP:uridine 5'-phosphotransferase (rxn00712_c0), EC 2.7.1.48
   UTP + Uridine → H+ + UDP + UMP  (cytosol)
   Genes: KDHFCO_04025

9. GTP:uridine 5'-phosphotransferase (rxn00713_c0), EC 2.7.1.48
   GTP + Uridine → H+ + UMP + GDP  (cytosol)
   Genes: KDHFCO_04025

10. ITP:uridine 5'-phosphotransferase (rxn00715_c0), EC 2.7.1.48
   ITP + Uridine → H+ + UMP + IDP  (cytosol)
   Genes: KDHFCO_04025

11. dATP:uridine 5'-phosphotransferase (rxn01129_c0), EC 2.7.1.48
   Uridine + dATP → H+ + UMP + dADP  (cytosol)
   Genes: KDHFCO_04025

12. dGTP:uridine 5'-phosphotransferase (rxn01370_c0), EC 2.7.1.48
   Uridine + dGTP → H+ + UMP + dGDP  (cytosol)
   Genes: KDHFCO_04025

13. dTTP:uridine 5'-phosphotransferase (rxn01516_c0), EC 2.7.1.48
   Uridine + TTP → H+ + UMP + dTDP  (cytosol)
   Genes: KDHFCO_04025

14. dCTP:uridine 5'-phosphotransferase (rxn01674_c0), EC 2.7.1.48
   Uridine + dCTP → H+ + UMP + dCDP  (cytosol)
   Genes: KDHFCO_04025

15. dUTP:uridine 5'-phosphotransferase (rxn01679_c0), EC 2.7.1.48
   Uridine + dUTP → H+ + UMP + dUDP  (cytosol)
   Genes: KDHFCO_04025

16. dGTP:cytidine 5'-phosphotransferase (rxn01510_c0), EC 2.7.1.48
   Cytidine + dGTP → H+ + CMP + dGDP  (cytosol)
   Genes: KDHFCO_04025

17. dTTP:cytidine 5'-phosphotransferase (rxn01515_c0), EC 2.7.1.48
   Cytidine + TTP → H+ + CMP + dTDP  (cytosol)
   Genes: KDHFCO_04025

18. dCTP:cytidine 5'-phosphotransferase (rxn01705_c0), EC 2.7.1.48
   Cytidine + dCTP → H+ + CMP + dCDP  (cytosol)
   Genes: KDHFCO_04025

19. dUTP:cytidine 5'-phosphotransferase (rxn01706_c0), EC 2.7.1.48
   Cytidine + dUTP → H+ + CMP + dUDP  (cytosol)
   Genes: KDHFCO_04025

20. Deoxycytidine aminohydrolase (rxn01800_c0), EC 3.5.4.5, 3.5.4.14
   H2O + H+ + Deoxycytidine → NH3 + Deoxyuridine  (cytosol)
   Genes: KDHFCO_05575

21. 5'-deoxy-5-fluorocytidine aminohydrolase (rxn11749_c0), EC 3.5.4.5, 3.5.4.14
   H2O + H+ + 5'-Deoxy-5-fluorocytidine → NH3 + Doxifluridine  (cytosol)
   Genes: KDHFCO_05575

22. ATP:5-fluorouridine 5'-phosphotransferase (rxn11760_c0), EC 2.7.1.48
   ATP + 5-Fluorouridine → ADP + 5-Fluorouridine monophosphate  (cytosol)
   Genes: KDHFCO_04025

Genes: KDHFCO_04025, KDHFCO_05575